Biosynthesis of secondary metabolites - Gavialis gangeticus (Gharial) (part 2 of 2)
KEGG pathway ggn01110
Organism: Gavialis gangeticus (Gharial) (Eukaryotes > Animals > Reptiles > Crocodylia)
Projected from a reference pathway through KEGG orthologs, so not all of it need apply to this organism.

Further reactions
- Phosphatidylethanolamine <=> Phosphatidate. Phosphatidylethanolamine + H2O <=> Ethanolamine + Phosphatidate (R02051, EC 3.1.4.4). Catalysed by phospholipase D1/2: PLD1 (109287984); phospholipase D3/4: PLD4 (109298400).
- Phosphatidate <=> CDP-diacylglycerol. CTP + Phosphatidate <=> Diphosphate + CDP-diacylglycerol (R01799, EC 2.7.7.41). Catalysed by phosphatidate cytidylyltransferase: CDS2 (109295480), CDS1 (109303680).
- Phosphatidylcholine <=> Phosphatidate. Phosphatidylcholine + H2O <=> Phosphatidate + Choline (R01310, EC 3.1.4.4). Catalysed by phospholipase D1/2: PLD1; phospholipase D3/4: PLD4.
- Phosphatidate <=> 1-Acyl-sn-glycerol 3-phosphate. Phosphatidate + CoA <=> 1-Acyl-sn-glycerol 3-phosphate + Acyl-CoA (R02241, EC 2.3.1.51). Catalysed by lysophosphatidate acyltransferase: AGPAT1 (109291025), AGPAT2 (109292749); lysocardiolipin and lysophospholipid acyltransferase: LCLAT1 (109304446); lysophospholipid acyltransferase 1/2: MBOAT2 (109300139), MBOAT1 (109301968); lysophosphatidic acid acyltransferase / lysophosphatidylinositol acyltransferase: AGPAT3 (109302788), AGPAT4 (109304414); lysophosphatidiate acyltransferase: AGPAT5 (109300011).
- 1,2-Diacyl-sn-glycerol <=> Phosphatidate. ATP + 1,2-Diacyl-sn-glycerol <=> ADP + Phosphatidate (R02240, EC 2.7.1.107). Catalysed by diacylglycerol kinase (ATP): DGKD (109288259), DGKB (109291456), 109294335, DGKI (109296177), DGKE (109297410), DGKQ (109298078), DGKZ (109298911), 109300514, DGKH (109303005).
- Links Triacylglycerol and 1,2-Diacyl-sn-glycerol. Triacylglycerol + CoA <=> 1,2-Diacyl-sn-glycerol + Acyl-CoA (R02251, EC 2.3.1.20). Catalysed by diacylglycerol O-acyltransferase 2: 109300474, DGAT2 (109303156).
- Phosphatidylcholine <=> (9Z,12Z,15Z)-Octadecatrienoic acid. Phosphatidylcholine + H2O <=> 1-Acyl-sn-glycero-3-phosphocholine + (9Z,12Z,15Z)-Octadecatrienoic acid (R07859, EC 3.1.1.4). Catalysed by secretory phospholipase A2: 109289719, PLA2G1B (109290345), PLA2G10 (109290721), PLA2G12B (109290950), 109293564, 109293565, 109293740, PLA2G12A (109301069), 109304832; phospholipase B1, membrane-associated: PLB1 (109304215); cytosolic phospholipase A2: PLA2G4A (109286914), 109298779, 109298785, 109298786, 109298787, 109298788, 109298789, 109298791, 109299348, 109299349, PLA2G4D (109299350), 109299351; calcium-independent phospholipase A2: PLA2G6 (109296014).
- Phosphatidylethanolamine <=> 1,2-Diacyl-sn-glycerol. Phosphatidylethanolamine + H2O <=> 1,2-Diacyl-sn-glycerol + Ethanolamine phosphate (R02052, EC 3.1.4.62). Catalysed by sphingomyelin synthase / ceramide phosphoethanolamine synthase / phosphatidylethanolamine phospholipase C: SGMS1 (109290932), SGMS2 (109301059); ceramide phosphoethanolamine synthase / phosphatidylethanolamine phospholipase C: SAMD8 (109287368).
- Phosphatidylethanolamine <=> Phosphatidyl-N-methylethanolamine. S-Adenosyl-L-methionine + Phosphatidylethanolamine <=> S-Adenosyl-L-homocysteine + Phosphatidyl-N-methylethanolamine (R02056, EC 2.1.1.17). Catalysed by phosphatidylethanolamine/phosphatidyl-N-methylethanolamine N-methyltransferase: PEMT (109294351).
- Phosphatidyl-N-methylethanolamine <=> Phosphatidyl-N-dimethylethanolamine. S-Adenosyl-L-methionine + Phosphatidyl-N-methylethanolamine <=> S-Adenosyl-L-homocysteine + Phosphatidyl-N-dimethylethanolamine (R03424, EC 2.1.1.71). Catalysed by phosphatidylethanolamine/phosphatidyl-N-methylethanolamine N-methyltransferase: PEMT.
- Phosphatidyl-N-dimethylethanolamine <=> Phosphatidylcholine. S-Adenosyl-L-methionine + Phosphatidyl-N-dimethylethanolamine <=> S-Adenosyl-L-homocysteine + Phosphatidylcholine (R01320, EC 2.1.1.71). Catalysed by phosphatidylethanolamine/phosphatidyl-N-methylethanolamine N-methyltransferase: PEMT.
- Phosphatidylethanolamine <=> 1,2-Diacyl-sn-glycerol. CDP-ethanolamine + 1,2-Diacyl-sn-glycerol <=> CMP + Phosphatidylethanolamine (R02057, EC 2.7.8.1). Catalysed by ethanolaminephosphotransferase: SELENOI (109304403); choline/ethanolamine phosphotransferase: CEPT1 (109295139).
- Phosphatidylserine <=> Phosphatidylethanolamine. Phosphatidylethanolamine + L-Serine <=> Phosphatidylserine + Ethanolamine (R07376, EC 2.7.8.29). Catalysed by phosphatidylserine synthase 2: PTDSS2 (109299410).
- ADP <=> ATP. ATP + NDP <=> ADP + Nucleoside triphosphate (R00331, EC 2.7.4.6). Catalysed by nucleoside-diphosphate kinase: NME3 (109290829), NME6 (109292092), 109297536, 109297543, NME7 (109304308); adenylate/nucleoside-diphosphate kinase: AK9 (109299617).
- L-Ornithine <=> L-Glutamate 5-semialdehyde. L-Ornithine + 2-Oxoglutarate <=> L-Glutamate 5-semialdehyde + L-Glutamate (R00667, EC 2.6.1.13). Catalysed by ornithine--oxo-acid transaminase: OAT (109287694).
- L-Ornithine <=> Putrescine. L-Ornithine <=> Putrescine + CO2 (R00670, EC 4.1.1.17). Catalysed by ornithine decarboxylase: AZIN2 (109294096), ODC1 (109300157).
- N-Methylputrescine <=> 1-Methylpyrrolinium. N-Methylputrescine + Oxygen + H+ <=> 1-Methylpyrrolinium + Hydrogen peroxide + Ammonia (R04027, EC 1.4.3.21). Catalysed by primary-amine oxidase: 109289508, 109289518, 109289529, 109290923.
- S-Adenosylmethioninamine + Putrescine <=> Spermidine. S-Adenosylmethioninamine + Putrescine <=> 5'-Methylthioadenosine + Spermidine (R01920, EC 2.5.1.16). Catalysed by spermidine synthase: SRM (109293549).
- sn-Glycerol 3-phosphate <=> Glycerone phosphate. sn-Glycerol 3-phosphate + NAD+ <=> Glycerone phosphate + NADH + H+ (R00842, EC 1.1.1.8). Catalysed by glycerol-3-phosphate dehydrogenase (NAD+): GPD1L (109291703), GPD1 (109293349), 109301396.
- sn-Glycerol 3-phosphate <=> Glycerone phosphate. sn-Glycerol 3-phosphate + FAD <=> Glycerone phosphate + FADH2 (R00848, EC 1.1.5.3). Catalysed by glycerol-3-phosphate dehydrogenase: GPD2 (109301301).
- sn-Glycerol 3-phosphate <=> 1-Acyl-sn-glycerol 3-phosphate. sn-Glycerol 3-phosphate + Acyl-CoA <=> 1-Acyl-sn-glycerol 3-phosphate + CoA (R00851, EC 2.3.1.15). Catalysed by glycerol-3-phosphate O-acyltransferase 1/2: GPAM (109287614); glycerol-3-phosphate O-acyltransferase 3/4: GPAT4 (109295530), GPAT3 (109304008).
- D-Ribulose 5-phosphate <=> D-Xylulose 5-phosphate (R01529, EC 5.1.3.1). Catalysed by ribulose-phosphate 3-epimerase: RPE (109301992).
- 4-Hydroxy-3-polyprenylbenzoate <=> 3,4-Dihydroxy-5-polyprenylbenzoate. 4-Hydroxy-3-polyprenylbenzoate + 2 Reduced [2Fe-2S] ferredoxin + Oxygen + 2 H+ <=> 3,4-Dihydroxy-5-polyprenylbenzoate + 2 Oxidized [2Fe-2S] ferredoxin + H2O (R08770, EC 1.14.15.45). Catalysed by 4-hydroxy-3-polyprenylbenzoate 5-hydroxylase / 2-methoxy-6-polyprenylphenol 4-hydroxylase: COQ6 (109298638).
- 3,4-Dihydroxy-5-polyprenylbenzoate <=> 3-Methoxy-4-hydroxy-5-polyprenylbenzoate. 3,4-Dihydroxy-5-polyprenylbenzoate + S-Adenosyl-L-methionine <=> 3-Methoxy-4-hydroxy-5-polyprenylbenzoate + S-Adenosyl-L-homocysteine (R08771, EC 2.1.1.114). Catalysed by polyprenyldihydroxybenzoate methyltransferase / 3-demethylubiquinol 3-O-methyltransferase: COQ3 (109299716).
- 3-Methoxy-4-hydroxy-5-polyprenylbenzoate <=> 2-Polyprenyl-6-methoxyphenol. 3-Methoxy-4-hydroxy-5-polyprenylbenzoate <=> 2-Polyprenyl-6-methoxyphenol + CO2 (R08772, EC 4.1.1.130). Catalysed by 4-hydroxy-3-methoxy-5-polyprenylbenzoate decarboxylase: COQ4 (109292915).
- 2-Polyprenyl-6-methoxyphenol <=> 2-Polyprenyl-6-methoxy-1,4-benzoquinone. 2-Polyprenyl-6-methoxyphenol + Oxygen <=> 2-Polyprenyl-6-methoxy-1,4-benzoquinone + H2O (R08773, EC 1.14.13.-). Catalysed by 4-hydroxy-3-polyprenylbenzoate 5-hydroxylase / 2-methoxy-6-polyprenylphenol 4-hydroxylase: COQ6.
- 2-Polyprenyl-6-methoxy-1,4-benzoquinone <=> 2-Polyprenyl-3-methyl-6-methoxy-1,4-benzoquinone. 2-Polyprenyl-6-methoxy-1,4-benzoquinone + S-Adenosyl-L-methionine <=> 2-Polyprenyl-3-methyl-6-methoxy-1,4-benzoquinone + S-Adenosyl-L-homocysteine (R08774). Catalysed by 2-methoxy-6-polyprenyl-1,4-benzoquinol methylase: COQ5.
- 2-Polyprenyl-3-methyl-6-methoxy-1,4-benzoquinone <=> 2-Polyprenyl-3-methyl-5-hydroxy-6-methoxy-1,4-benzoquinone. 2-Polyprenyl-3-methyl-6-methoxy-1,4-benzoquinone + Reduced acceptor + Oxygen <=> 2-Polyprenyl-3-methyl-5-hydroxy-6-methoxy-1,4-benzoquinone + Acceptor + H2O (R08775, EC 1.14.13.-). Catalysed by 3-demethoxyubiquinol 3-hydroxylase: COQ7.
- 2-Polyprenyl-3-methyl-5-hydroxy-6-methoxy-1,4-benzoquinone <=> Ubiquinone. 2-Polyprenyl-3-methyl-5-hydroxy-6-methoxy-1,4-benzoquinone + S-Adenosyl-L-methionine <=> Ubiquinone + S-Adenosyl-L-homocysteine (R08781, EC 2.1.1.64). Catalysed by polyprenyldihydroxybenzoate methyltransferase / 3-demethylubiquinol 3-O-methyltransferase: COQ3.
- 2-Polyprenyl-3-methyl-6-methoxy-1,4-benzoquinone <=> 2-Polyprenyl-3-methyl-5-hydroxy-6-methoxy-1,4-benzoquinone. 2-Polyprenyl-3-methyl-6-methoxy-1,4-benzoquinone + NADH + Oxygen <=> 2-Polyprenyl-3-methyl-5-hydroxy-6-methoxy-1,4-benzoquinone + NAD+ + H2O (R13408, EC 1.14.13.253). Catalysed by 3-demethoxyubiquinone 3-hydroxylase (NADH): COQ7.
- D-Fructose 6-phosphate <=> D-Fructose 1,6-bisphosphate. ATP + D-Fructose 6-phosphate <=> ADP + D-Fructose 1,6-bisphosphate (R00756, EC 2.7.1.11). Catalysed by 6-phosphofructokinase 1: PFKP (109291260), PFKL (109294417).
- D-Fructose 1,6-bisphosphate <=> Glycerone phosphate + D-Glyceraldehyde 3-phosphate (R01068, EC 4.1.2.13). Catalysed by fructose-bisphosphate aldolase, class I: ALDOC (109293172), ALDOB (109297371).
- D-Glyceraldehyde 3-phosphate <=> Glycerone phosphate (R01015, EC 5.3.1.1). Catalysed by triosephosphate isomerase (TIM): TPI1 (109304679).
- D-Glyceraldehyde 3-phosphate <=> 3-Phospho-D-glyceroyl phosphate. D-Glyceraldehyde 3-phosphate + Orthophosphate + NAD+ <=> 3-Phospho-D-glyceroyl phosphate + NADH + H+ (R01061, EC 1.2.1.12). Catalysed by glyceraldehyde 3-phosphate dehydrogenase (phosphorylating): GAPDH (109304688).
- D-Glyceraldehyde 3-phosphate + D-Fructose 6-phosphate <=> D-Erythrose 4-phosphate + D-Xylulose 5-phosphate. D-Fructose 6-phosphate + D-Glyceraldehyde 3-phosphate <=> D-Erythrose 4-phosphate + D-Xylulose 5-phosphate (R01067, EC 2.2.1.1). Catalysed by transketolase: TKT (109289111).
- D-Glyceraldehyde 3-phosphate + Sedoheptulose 7-phosphate <=> D-Xylulose 5-phosphate + D-Ribose 5-phosphate. Sedoheptulose 7-phosphate + D-Glyceraldehyde 3-phosphate <=> D-Ribose 5-phosphate + D-Xylulose 5-phosphate (R01641, EC 2.2.1.1). Catalysed by transketolase: TKT.
- D-Ribose 5-phosphate <=> 5-Phospho-alpha-D-ribose 1-diphosphate. ATP + D-Ribose 5-phosphate <=> AMP + 5-Phospho-alpha-D-ribose 1-diphosphate (R01049, EC 2.7.6.1). Catalysed by ribose-phosphate pyrophosphokinase: PRPS1 (109300522), PRPS2 (109302906).
- D-Ribose 5-phosphate <=> D-Ribulose 5-phosphate (R01056, EC 5.3.1.6). Catalysed by ribose 5-phosphate isomerase A: RPIA (109303605).
- D-Glyceraldehyde 3-phosphate + Sedoheptulose 7-phosphate <=> D-Erythrose 4-phosphate + D-Fructose 6-phosphate. Sedoheptulose 7-phosphate + D-Glyceraldehyde 3-phosphate <=> D-Erythrose 4-phosphate + D-Fructose 6-phosphate (R08575, EC 2.2.1.2). Catalysed by transaldolase: TALDO1 (109299213).
- D-Fructose 6-phosphate <=> D-Fructose 1,6-bisphosphate. D-Fructose 1,6-bisphosphate + H2O <=> D-Fructose 6-phosphate + Orthophosphate (R00762, EC 3.1.3.11). Catalysed by fructose-1,6-bisphosphatase I: 109297540, 109297541.
- L-2-Aminoadipate <=> 2-Oxoadipate. L-2-Aminoadipate + 2-Oxoglutarate <=> 2-Oxoadipate + L-Glutamate (R01939, EC 2.6.1.39). Catalysed by kynurenine/2-aminoadipate aminotransferase: 109300377, 109300897, 109300898.
- 2-Oxoadipate <=> Glutaryl-CoA. 2-Oxoadipate + CoA + NAD+ <=> Glutaryl-CoA + CO2 + NADH + H+ (R01933, EC 1.2.1.-). Catalysed by dihydrolipoyl dehydrogenase: DLD; 2-oxoglutarate dehydrogenase E2 component (dihydrolipoamide succinyltransferase): DLST; 2-oxoadipate dehydrogenase E1 component: DHTKD1 (109292221).
- L-2-Aminoadipate 6-semialdehyde <=> N6-(L-1,3-Dicarboxypropyl)-L-lysine. N6-(L-1,3-Dicarboxypropyl)-L-lysine + NAD+ + H2O <=> L-Glutamate + L-2-Aminoadipate 6-semialdehyde + NADH + H+ (R02313, EC 1.5.1.9). Catalysed by alpha-aminoadipic semialdehyde synthase: AASS (109292023).
- N6-(L-1,3-Dicarboxypropyl)-L-lysine <=> L-Lysine. N6-(L-1,3-Dicarboxypropyl)-L-lysine + NADP+ + H2O <=> L-Lysine + 2-Oxoglutarate + NADPH + H+ (R00716, EC 1.5.1.8). Catalysed by alpha-aminoadipic semialdehyde synthase: AASS.
- L-2-Aminoadipate <=> L-2-Aminoadipate 6-semialdehyde. L-2-Aminoadipate 6-semialdehyde + NAD+ + H2O <=> L-2-Aminoadipate + NADH + H+ (R03102, EC 1.2.1.31). Catalysed by aldehyde dehydrogenase family 7 member A1: ALDH7A1.
- L-2-Aminoadipate <=> L-2-Aminoadipate 6-semialdehyde. L-2-Aminoadipate 6-semialdehyde + NADP+ + H2O <=> L-2-Aminoadipate + NADPH + H+ (R03103, EC 1.2.1.31). Catalysed by aldehyde dehydrogenase family 7 member A1: ALDH7A1.
- Cephalosporin C <=> (7R)-7-(5-Carboxy-5-oxopentanoyl)aminocephalosporinate. Cephalosporin C + H2O + Oxygen <=> (7R)-7-(5-Carboxy-5-oxopentanoyl)aminocephalosporinate + Ammonia + Hydrogen peroxide (R07400, EC 1.4.3.3). Catalysed by D-amino-acid oxidase: DAO (109290541).
- S-Adenosyl-L-methionine <=> S-Adenosylmethioninamine. S-Adenosyl-L-methionine + H+ <=> S-Adenosylmethioninamine + CO2 (R00178, EC 4.1.1.50). Catalysed by S-adenosylmethionine decarboxylase: AMD1 (109299603).
- L-Arginine <=> Urea + L-Ornithine. L-Arginine + H2O <=> L-Ornithine + Urea (R00551, EC 3.5.3.1). Catalysed by arginase: ARG2 (109298865), ARG1 (109299769).
- L-Arginine <=> L-Citrulline. 2 L-Arginine + 4 Oxygen + 3 NADPH + 3 H+ <=> 2 Nitric oxide + 2 L-Citrulline + 3 NADP+ + 4 H2O (R00557, EC 1.14.13.39). Catalysed by nitric-oxide synthase, brain: NOS1 (109290264); nitric-oxide synthase, inducible: NOS2 (109293229).
- Propanoyl-CoA <=> (S)-Methylmalonyl-CoA. ATP + Propanoyl-CoA + HCO3- <=> ADP + Orthophosphate + (S)-Methylmalonyl-CoA (R01859, EC 6.4.1.3). Catalysed by propionyl-CoA carboxylase alpha subunit: PCCA (109302274); propionyl-CoA carboxylase beta subunit: PCCB (109288270).
- Isocitrate <=> 2-Oxoglutarate. Isocitrate + NAD+ <=> 2-Oxoglutarate + CO2 + NADH + H+ (R00709, EC 1.1.1.41). Catalysed by isocitrate dehydrogenase (NAD+): IDH3A (109288329), IDH3B (109304952).
- Isocitrate <=> Oxalosuccinate. Isocitrate + NADP+ <=> Oxalosuccinate + NADPH + H+ (R01899, EC 1.1.1.42). Catalysed by isocitrate dehydrogenase: IDH1 (109301999).
- Oxalosuccinate <=> 2-Oxoglutarate. Oxalosuccinate <=> 2-Oxoglutarate + CO2 (R00268, EC 1.1.1.42). Catalysed by isocitrate dehydrogenase: IDH1.
- (S)-Malate <=> Fumarate. (S)-Malate <=> Fumarate + H2O (R01082, EC 4.2.1.2). Catalysed by fumarate hydratase, class II: FH (109291962).
- D-Glucose 1-phosphate <=> alpha-D-Glucose 6-phosphate (R00959, EC 5.4.2.2). Catalysed by phosphoglucomutase: PGM1 (109305443); phosphoglucomutase / phosphopentomutase: PGM2 (109303869).
- alpha-D-Glucose 6-phosphate <=> beta-D-Glucose 6-phosphate (R02739, EC 5.3.1.9). Catalysed by glucose-6-phosphate isomerase: GPI (109289514).
- beta-D-Glucose 6-phosphate <=> D-Glucono-1,5-lactone 6-phosphate. beta-D-Glucose 6-phosphate + NADP+ <=> D-Glucono-1,5-lactone 6-phosphate + NADPH + H+ (R02736, EC 1.1.1.363, 1.1.1.49). Catalysed by hexose-6-phosphate dehydrogenase: H6PD (109293705).
- D-Glucono-1,5-lactone 6-phosphate <=> 6-Phospho-D-gluconate. D-Glucono-1,5-lactone 6-phosphate + H2O <=> 6-Phospho-D-gluconate (R02035, EC 3.1.1.31). Catalysed by 6-phosphogluconolactonase: PGLS (109294982); hexose-6-phosphate dehydrogenase: H6PD.
- 6-Phospho-D-gluconate <=> D-Ribulose 5-phosphate. 6-Phospho-D-gluconate + NADP+ <=> D-Ribulose 5-phosphate + CO2 + NADPH + H+ (R01528, EC 1.1.1.44). Catalysed by 6-phosphogluconate dehydrogenase: PGD (109293686).
- 6-Phospho-D-gluconate <=> D-Ribulose 5-phosphate. 6-Phospho-D-gluconate + NAD+ <=> D-Ribulose 5-phosphate + CO2 + NADH + H+ (R10221, EC 1.1.1.343). Catalysed by 6-phosphogluconate dehydrogenase: PGD.
- alpha-D-Glucose 6-phosphate <=> beta-D-Fructose 6-phosphate (R02740, EC 5.3.1.9). Catalysed by glucose-6-phosphate isomerase: GPI.
- alpha-D-Glucose 6-phosphate <=> D-Fructose 6-phosphate (R13199, EC 5.3.1.9). Catalysed by glucose-6-phosphate isomerase: GPI.
- D-Glucose 1-phosphate <=> D-Glucose 6-phosphate (R08639, EC 5.4.2.2). Catalysed by phosphoglucomutase: PGM1.
- D-Glucose 6-phosphate <=> D-Glucose. ATP + D-Glucose <=> ADP + D-Glucose 6-phosphate (R00299, EC 2.7.1.1). Catalysed by hexokinase: HK3 (109289823), HK1 (109290990), HKDC1 (109290991), HK2 (109295498).
- D-Glucono-1,5-lactone <=> D-Gluconic acid. D-Glucono-1,5-lactone + H2O <=> D-Gluconic acid (R01519, EC 3.1.1.17). Catalysed by gluconolactonase: 109302405, RGN (109303084).
- D-Gluconic acid <=> 6-Phospho-D-gluconate. ATP + D-Gluconic acid <=> ADP + 6-Phospho-D-gluconate (R01737, EC 2.7.1.12). Catalysed by gluconokinase: IDNK (109297564).
- D-Glucose 6-phosphate <=> D-Glucose. D-Glucose 6-phosphate + H2O <=> D-Glucose + Orthophosphate (R00303, EC 3.1.3.9). Catalysed by glucose-6-phosphatase: 109289490, 109289502, G6PC2 (109301532).
- D-Glucose 6-phosphate <=> D-Fructose 6-phosphate (R00771, EC 5.3.1.9). Catalysed by glucose-6-phosphate isomerase: GPI.
- 1D-myo-Inositol 3-phosphate <=> myo-Inositol. 1D-myo-Inositol 3-phosphate + H2O <=> myo-Inositol + Orthophosphate (R01187, EC 3.1.3.25). Catalysed by myo-inositol-1(or 4)-monophosphatase: IMPA2 (109303105), IMPA1 (109304989).
- Starch <=> D-Glucose 1-phosphate. Starch + Orthophosphate <=> Amylose + D-Glucose 1-phosphate (R02111, EC 2.4.1.1). Catalysed by glycogen phosphorylase: PYGB (109296674), PYGL (109298321); glycogen debranching enzyme: AGL (109286872).
- alpha,alpha-Trehalose <=> D-Glucose. alpha,alpha-Trehalose + H2O <=> 2 D-Glucose (R00010, EC 3.2.1.28). Catalysed by alpha,alpha-trehalase: TREH (109291548).
- Succinate <=> Succinyl-CoA. GTP + Succinate + CoA <=> GDP + Orthophosphate + Succinyl-CoA (R00432, EC 6.2.1.4). Catalysed by succinyl-CoA synthetase alpha subunit: SUCLG1 (109303960); succinyl-CoA synthetase beta subunit: SUCLG2 (109288990), SUCLA2 (109303062).
- Succinate <=> Succinyl-CoA. ITP + Succinate + CoA <=> IDP + Orthophosphate + Succinyl-CoA (R00727, EC 6.2.1.4). Catalysed by succinyl-CoA synthetase alpha subunit: SUCLG1; succinyl-CoA synthetase beta subunit: SUCLG2, SUCLA2.
- Succinate <=> Fumarate. Quinone + Succinate <=> Hydroquinone + Fumarate (R02164, EC 1.3.5.1). Catalysed by succinate dehydrogenase (ubiquinone) flavoprotein subunit: SDHA (109291667); succinate dehydrogenase (ubiquinone) iron-sulfur subunit: SDHB (109293830); succinate dehydrogenase (ubiquinone) membrane anchor subunit: SDHD (109292941).
- L-Threonine <=> 2-Oxobutanoate. L-Threonine <=> 2-Oxobutanoate + Ammonia (R00996, EC 4.3.1.19). Catalysed by threonine dehydratase: 109287348; L-serine/L-threonine ammonia-lyase: SDSL, 109290276.
- Fe-coproporphyrin III <=> Coproporphyrin III. Fe-coproporphyrin III + 2 H+ <=> Coproporphyrin III + Fe2+ (R11329, EC 4.99.1.9). Catalysed by protoporphyrin/coproporphyrin ferrochelatase: FECH.
- Aminofructose 6-phosphate <=> Iminoerythrose 4-phosphate. Aminofructose 6-phosphate + D-Ribose 5-phosphate <=> Iminoerythrose 4-phosphate + Sedoheptulose 7-phosphate (R06590, EC 2.2.1.1). Catalysed by transketolase: TKT.
- Cadaverine <=> 5-Aminopentanal. Cadaverine + H2O + Oxygen <=> 5-Aminopentanal + Ammonia + Hydrogen peroxide (R06740, EC 1.4.3.21). Catalysed by primary-amine oxidase: 109289508, 109289518, 109289529, 109290923.
- AMP <=> ADP. ADP + H2O <=> AMP + Orthophosphate (R00122, EC 3.6.1.5). Catalysed by apyrase: ENTPD3, 109292817, 109292818, 109292819.
- AMP <=> ADP. ATP + AMP <=> 2 ADP (R00127, EC 2.7.4.3). Catalysed by adenylate kinase: AK1 (109292902), AK8 (109292987), AK2 (109294099), AK7 (109299306), AK5 (109305325), AK4 (109305435); adenylate kinase: AK6 (109297286); adenylate/nucleoside-diphosphate kinase: AK9.
- AMP <=> IMP. AMP + H2O <=> IMP + Ammonia (R00181, EC 3.5.4.6). Catalysed by AMP deaminase: AMPD1 (109295105), AMPD2 (109295177), AMPD3 (109299081).
- IMP <=> 1-(5'-Phosphoribosyl)-5-formamido-4-imidazolecarboxamide. IMP + H2O <=> 1-(5'-Phosphoribosyl)-5-formamido-4-imidazolecarboxamide (R01127, EC 3.5.4.10). Catalysed by phosphoribosylaminoimidazolecarboxamide formyltransferase / IMP cyclohydrolase: ATIC (109301971).
- IMP <=> Xanthosine 5'-phosphate. IMP + NAD+ + H2O <=> Xanthosine 5'-phosphate + NADH + H+ (R01130, EC 1.1.1.205). Catalysed by IMP dehydrogenase: IMPDH2 (109289022).
- Xanthosine 5'-phosphate <=> Xanthine. Xanthosine 5'-phosphate + Diphosphate <=> Xanthine + 5-Phospho-alpha-D-ribose 1-diphosphate (R02142, EC 2.4.2.8). Catalysed by hypoxanthine phosphoribosyltransferase: HPRT1 (109300593).
- Xanthosine 5'-phosphate <=> Xanthosine. Xanthosine 5'-phosphate + H2O <=> Xanthosine + Orthophosphate (R02719, EC 3.1.3.5). Catalysed by 5'-nucleotidase: NT5C2 (109287575), NT5C1A (109293924), NT5M (109294347), NT5C (109297950), 109299181, 109300060; 5'-nucleotidase: NT5E (109299896).
- Xanthosine <=> Xanthine. Xanthosine + Orthophosphate <=> Xanthine + alpha-D-Ribose 1-phosphate (R02297, EC 2.4.2.1). Catalysed by purine-nucleoside phosphorylase: 109289306, 109292531, PNP (109294773).
- AMP <=> ADP. Nucleoside triphosphate + AMP <=> NDP + ADP (R00333, EC 2.7.4.10). Catalysed by nucleoside-triphosphate--adenylate kinase: AK3 (109297666).
- L-Asparagine <=> L-Aspartate. L-Asparagine + H2O <=> L-Aspartate + Ammonia (R00485, EC 3.5.1.1). Catalysed by L-asparaginase / beta-aspartyl-peptidase: ASRGL1 (109299952).
- Sulfate <=> Adenylyl sulfate. ATP + Sulfate <=> Diphosphate + Adenylyl sulfate (R00529, EC 2.7.7.4). Catalysed by 3'-phosphoadenosine 5'-phosphosulfate synthase: 109290931, PAPSS1 (109301058).
- L-Asparagine <=> L-Aspartate. ATP + L-Aspartate + L-Glutamine + H2O <=> AMP + Diphosphate + L-Asparagine + L-Glutamate (R00578, EC 6.3.5.4). Catalysed by asparagine synthase (glutamine-hydrolysing): ASNS (109291435).
- N-Acetylornithine <=> L-Ornithine. N-Acetylornithine + H2O <=> Acetate + L-Ornithine (R00669, EC 3.5.1.14). Catalysed by aminoacylase: ACY1 (109292714).
- (S)-Lactate <=> Pyruvate. (S)-Lactate + NAD+ <=> Pyruvate + NADH + H+ (R00703, EC 1.1.1.27). Catalysed by L-lactate dehydrogenase: LDHB (109296303), 109299148.
- Ethanol <=> Acetaldehyde. Ethanol + NADP+ <=> Acetaldehyde + NADPH + H+ (R00746, EC 1.1.1.2). Catalysed by alcohol dehydrogenase (NADP+): AKR1A1 (109286718).
- Ethanol <=> Acetaldehyde. Ethanol + NAD+ <=> Acetaldehyde + NADH + H+ (R00754, EC 1.1.1.1). Catalysed by S-(hydroxymethyl)glutathione dehydrogenase / alcohol dehydrogenase: 109304023.
- 5-Phosphoribosylamine <=> 5-Phospho-alpha-D-ribose 1-diphosphate. 5-Phosphoribosylamine + Diphosphate + L-Glutamate <=> L-Glutamine + 5-Phospho-alpha-D-ribose 1-diphosphate + H2O (R01072, EC 2.4.2.14). Catalysed by amidophosphoribosyltransferase: PPAT (109303832).
- L-Leucine <=> 4-Methyl-2-oxopentanoate. L-Leucine + 2-Oxoglutarate <=> 4-Methyl-2-oxopentanoate + L-Glutamate (R01090, EC 2.6.1.42). Catalysed by branched-chain amino acid aminotransferase: BCAT1.
- Butanoyl-CoA <=> Crotonoyl-CoA. Butanoyl-CoA + FAD <=> FADH2 + Crotonoyl-CoA (R01175, EC 1.3.3.6, 1.3.8.1). Catalysed by acyl-CoA oxidase: ACOX1, 109303775, ACOX3; butyryl-CoA dehydrogenase: ACADS (109290226); short-chain 2-methylacyl-CoA dehydrogenase: ACADSB (109287690).
- alpha-D-Glucose <=> beta-D-Glucose (R01602, EC 5.1.3.3). Catalysed by aldose 1-epimerase: GALM (109296685).
- beta-D-Glucose <=> beta-D-Glucose 6-phosphate. ATP + beta-D-Glucose <=> ADP + beta-D-Glucose 6-phosphate (R01600, EC 2.7.1.1). Catalysed by hexokinase: HK3, HK1, HKDC1, HK2.
- beta-D-Glucose <=> beta-D-Glucose 6-phosphate. beta-D-Glucose + ADP <=> beta-D-Glucose 6-phosphate + AMP (R09086, EC 2.7.1.147). Catalysed by ADP-dependent glucokinase: ADPGK (109288341).
- alpha-D-Glucose <=> alpha-D-Glucose 6-phosphate. ATP + alpha-D-Glucose <=> ADP + alpha-D-Glucose 6-phosphate (R01786, EC 2.7.1.1). Catalysed by hexokinase: HK3, HK1, HKDC1, HK2.
- (S)-3-Hydroxybutanoyl-CoA <=> Acetoacetyl-CoA. (S)-3-Hydroxybutanoyl-CoA + NAD+ <=> Acetoacetyl-CoA + NADH + H+ (R01975, EC 1.1.1.35). Catalysed by 3-hydroxyacyl-CoA dehydrogenase: HADH (109300931); enoyl-CoA hydratase / 3-hydroxyacyl-CoA dehydrogenase / 3,2-trans-enoyl-CoA isomerase: EHHADH (109287805).
- 2-Hexaprenyl-3-methyl-5-hydroxy-6-methoxy-1,4-benzoquinone <=> Ubiquinone-6. 2-Hexaprenyl-3-methyl-5-hydroxy-6-methoxy-1,4-benzoquinone + S-Adenosyl-L-methionine <=> Ubiquinone-6 + S-Adenosyl-L-homocysteine (R02175, EC 2.1.1.64). Catalysed by polyprenyldihydroxybenzoate methyltransferase / 3-demethylubiquinol 3-O-methyltransferase: COQ3.
- Bilirubin <=> Bilirubin beta-diglucuronide. 2 UDP-glucuronate + Bilirubin <=> 2 UDP + Bilirubin beta-diglucuronide (R02389, EC 2.4.1.17). Catalysed by glucuronosyltransferase: 109300926, 109301238, 109301770, 109301956.
- Bilirubin beta-diglucuronide <=> D-Urobilinogen. Bilirubin beta-diglucuronide + 2 H2O + 3 Reduced acceptor <=> D-Urobilinogen + 2 D-Glucuronate + 3 Acceptor (R04979, EC 3.2.1.31). Catalysed by beta-glucuronidase: GUSB (109293439).
- Bilirubin <=> Biliverdin. Bilirubin + NAD+ <=> Biliverdin + NADH + H+ (R02391, EC 1.3.1.24). Catalysed by biliverdin reductase: BLVRA (109291883).
- Bilirubin <=> Biliverdin. Bilirubin + NADP+ <=> Biliverdin + NADPH + H+ (R02393, EC 1.3.1.24). Catalysed by biliverdin reductase: BLVRA.
- Long-chain acyl-CoA <=> Long-chain fatty acid. Long-chain acyl-CoA + H2O <=> Long-chain fatty acid + CoA (R09450, EC 3.1.2.2). Catalysed by acyl-coenzyme A thioesterase 7: ACOT7 (109293592).
- Long-chain acyl-CoA <=> Long-chain alcohol. Long-chain acyl-CoA + 2 NADPH + 2 H+ <=> Long-chain alcohol + 2 NADP+ + CoA (R10104, EC 1.2.1.84). Catalysed by alcohol-forming fatty acyl-CoA reductase: FAR2 (109296551), FAR1 (109299064).
- (S)-3-Hydroxybutanoyl-CoA <=> Crotonoyl-CoA. (S)-3-Hydroxybutanoyl-CoA <=> Crotonoyl-CoA + H2O (R03026, EC 4.2.1.17). Catalysed by enoyl-CoA hydratase / 3-hydroxyacyl-CoA dehydrogenase / 3,2-trans-enoyl-CoA isomerase: EHHADH; enoyl-CoA hydratase / long-chain 3-hydroxyacyl-CoA dehydrogenase: HADHA (109300077).
- (S)-2-Methylbutanoyl-CoA <=> 2-Methylbut-2-enoyl-CoA. (S)-2-Methylbutanoyl-CoA + Acceptor <=> 2-Methylbut-2-enoyl-CoA + Reduced acceptor (R03172, EC 1.3.8.1, 1.3.8.5). Catalysed by butyryl-CoA dehydrogenase: ACADS; short-chain 2-methylacyl-CoA dehydrogenase: ACADSB.
- Links (S)-2-Methylbutanoyl-CoA and CoA. (S)-2-Methylbutanoyl-CoA + Enzyme N6-(dihydrolipoyl)lysine <=> CoA + [Dihydrolipoyllysine-residue (2-methylpropanoyl)transferase] S-(2-methylbutanoyl)dihydrolipoyllysine (R03174, EC 2.3.1.168). Catalysed by 2-oxoisovalerate dehydrogenase E2 component (dihydrolipoyl transacylase): DBT (109286881).
- Calcidiol <=> Vitamin D3. Calcidiol + [Oxidized NADPH---hemoprotein reductase] + H2O <=> Vitamin D3 + [Reduced NADPH---hemoprotein reductase] + Oxygen (R03611, EC 1.14.14.24). Catalysed by vitamin D 25-hydroxylase: 109299111.
- 5-Phosphoribosylamine <=> 5'-Phosphoribosylglycinamide. ATP + 5-Phosphoribosylamine + Glycine <=> ADP + Orthophosphate + 5'-Phosphoribosylglycinamide (R04144, EC 6.3.4.13). Catalysed by phosphoribosylamine--glycine ligase / phosphoribosylglycinamide formyltransferase / phosphoribosylformylglycinamidine cyclo-ligase: 109302469, GART (109302471).
- 5'-Phosphoribosylglycinamide <=> 5'-Phosphoribosyl-N-formylglycinamide. 10-Formyltetrahydrofolate + 5'-Phosphoribosylglycinamide <=> Tetrahydrofolate + 5'-Phosphoribosyl-N-formylglycinamide (R04325, EC 2.1.2.2). Catalysed by phosphoribosylamine--glycine ligase / phosphoribosylglycinamide formyltransferase / phosphoribosylformylglycinamidine cyclo-ligase: 109302469, GART.
- 2-(Formamido)-N1-(5'-phosphoribosyl)acetamidine <=> Aminoimidazole ribotide. ATP + 2-(Formamido)-N1-(5'-phosphoribosyl)acetamidine <=> ADP + Orthophosphate + Aminoimidazole ribotide (R04208, EC 6.3.3.1). Catalysed by phosphoribosylamine--glycine ligase / phosphoribosylglycinamide formyltransferase / phosphoribosylformylglycinamidine cyclo-ligase: 109302469, GART.
- 1-(5'-Phosphoribosyl)-5-amino-4-(N-succinocarboxamide)-imidazole <=> 1-(5'-Phosphoribosyl)-5-amino-4-imidazolecarboxamide. 1-(5'-Phosphoribosyl)-5-amino-4-(N-succinocarboxamide)-imidazole <=> Fumarate + 1-(5'-Phosphoribosyl)-5-amino-4-imidazolecarboxamide (R04559, EC 4.3.2.2). Catalysed by adenylosuccinate lyase: ADSL (109295968).
- 1-(5'-Phosphoribosyl)-5-amino-4-imidazolecarboxamide <=> 1-(5'-Phosphoribosyl)-5-formamido-4-imidazolecarboxamide. 10-Formyltetrahydrofolate + 1-(5'-Phosphoribosyl)-5-amino-4-imidazolecarboxamide <=> Tetrahydrofolate + 1-(5'-Phosphoribosyl)-5-formamido-4-imidazolecarboxamide (R04560, EC 2.1.2.3). Catalysed by phosphoribosylaminoimidazolecarboxamide formyltransferase / IMP cyclohydrolase: ATIC.
- (2S,3S)-3-Hydroxy-2-methylbutanoyl-CoA <=> 2-Methylacetoacetyl-CoA. (2S,3S)-3-Hydroxy-2-methylbutanoyl-CoA + NAD+ <=> 2-Methylacetoacetyl-CoA + NADH + H+ (R04203, EC 1.1.1.35). Catalysed by 3-hydroxyacyl-CoA dehydrogenase: HADH; enoyl-CoA hydratase / 3-hydroxyacyl-CoA dehydrogenase / 3,2-trans-enoyl-CoA isomerase: EHHADH.
- (2S,3S)-3-Hydroxy-2-methylbutanoyl-CoA <=> 2-Methylbut-2-enoyl-CoA. (2S,3S)-3-Hydroxy-2-methylbutanoyl-CoA <=> 2-Methylbut-2-enoyl-CoA + H2O (R04204, EC 4.2.1.17). Catalysed by enoyl-CoA hydratase / 3-hydroxyacyl-CoA dehydrogenase / 3,2-trans-enoyl-CoA isomerase: EHHADH; enoyl-CoA hydratase / long-chain 3-hydroxyacyl-CoA dehydrogenase: HADHA.
- Lathosterol <=> 7-Dehydrocholesterol. Lathosterol + 2 Ferrocytochrome b5 + Oxygen + 2 H+ <=> 7-Dehydrocholesterol + 2 Ferricytochrome b5 + 2 H2O (R07215, EC 1.14.19.20). Catalysed by Delta7-sterol 5-desaturase: SC5D.
- 1,7-Dimethylxanthine <=> 5-Acetylamino-6-formylamino-3-methyluracil (R07940, EC 2.3.1.5). Catalysed by arylamine N-acetyltransferase: 109289318, 109289459, 109289460.
- 1,7-Dimethylxanthine <=> 1,7-Dimethyluric acid. 1,7-Dimethylxanthine + Oxygen + H2O <=> 1,7-Dimethyluric acid + Hydrogen peroxide (R07977, EC 1.17.3.2). Catalysed by xanthine dehydrogenase/oxidase: XDH (109304651).
- alpha-D-Glucose <=> alpha-D-Glucose 6-phosphate. alpha-D-Glucose + ADP <=> alpha-D-Glucose 6-phosphate + AMP (R09085, EC 2.7.1.147). Catalysed by ADP-dependent glucokinase: ADPGK.
- Very-long-chain (3R)-3-hydroxyacyl-CoA <=> Very-long-chain 3-oxoacyl-CoA. Very-long-chain (3R)-3-hydroxyacyl-CoA + NADP+ <=> Very-long-chain 3-oxoacyl-CoA + NADPH + H+ (R10826, EC 1.1.1.330). Catalysed by 17beta-estradiol 17-dehydrogenase / very-long-chain 3-oxoacyl-CoA reductase: HSD17B12 (109298939).
- Very-long-chain (3R)-3-hydroxyacyl-CoA <=> Very-long-chain trans-2,3-dehydroacyl-CoA. Very-long-chain (3R)-3-hydroxyacyl-CoA <=> Very-long-chain trans-2,3-dehydroacyl-CoA + H2O (R10827, EC 4.2.1.134). Catalysed by very-long-chain (3R)-3-hydroxyacyl-CoA dehydratase: HACD3 (109288435), HACD1 (109291352), HACD2 (109301416).
- Very-long-chain trans-2,3-dehydroacyl-CoA <=> Very-long-chain acyl-CoA. Very-long-chain acyl-CoA + NADP+ <=> Very-long-chain trans-2,3-dehydroacyl-CoA + NADPH + H+ (R10828, EC 1.3.1.93). Catalysed by very-long-chain enoyl-CoA reductase: TECR (109286852).
- UDP-glucose <=> D-Glucose 1-phosphate. UDP-glucose + H2O <=> UMP + D-Glucose 1-phosphate (R00287, EC 3.6.1.9). Catalysed by ectonucleotide pyrophosphatase/phosphodiesterase family member 1/3: ENPP1 (109299766), ENPP3 (109299767).
- UDP-glucose <=> D-Glucose 1-phosphate. UTP + D-Glucose 1-phosphate <=> Diphosphate + UDP-glucose (R00289, EC 2.7.7.9). Catalysed by UTP--glucose-1-phosphate uridylyltransferase: UGP2 (109296951).
- UDP-glucose <=> Amylose. UDP-glucose + Amylose <=> UDP + Amylose (R00292, EC 2.4.1.11). Catalysed by glycogen synthase: GYS2 (109296304); glycogenin: GYG1 (109287863).
- D-Fructose <=> D-Fructose 6-phosphate. ATP + D-Fructose <=> ADP + D-Fructose 6-phosphate (R00760, EC 2.7.1.1). Catalysed by hexokinase: HK3, HK1, HKDC1, HK2.
- Sucrose <=> D-Fructose. Sucrose + H2O <=> D-Fructose + D-Glucose (R00801, EC 3.2.1.20). Catalysed by alpha-glucosidase: 109292069; maltase-glucoamylase: SI (109287947); lysosomal alpha-glucosidase: 109294525, GAA (109296246); neutral alpha-glucosidase C: GANC (109298794).
- (S)-3-Methyl-2-oxopentanoic acid + Enzyme N6-(lipoyl)lysine <=> [Dihydrolipoyllysine-residue (2-methylpropanoyl)transferase] S-(2-methylbutanoyl)dihydrolipoyllysine + CO2 (R04225, EC 1.2.4.4). Catalysed by 2-oxoisovalerate dehydrogenase E1 component subunit beta: BCKDHB (109299918).
- Episterol + 2 Ferrocytochrome b5 + Oxygen + 2 H+ <=> 5,7,24(28)-Ergostatrienol + 2 Ferricytochrome b5 + 2 H2O (R07505). Catalysed by Delta7-sterol 5-desaturase: SC5D.
- Enzyme N6-(dihydrolipoyl)lysine + NAD+ <=> Enzyme N6-(lipoyl)lysine + NADH + H+ (R07618, EC 1.8.1.4). Catalysed by dihydrolipoyl dehydrogenase: DLD.

Other genes on the map
- PDHX (109298961): pyruvate dehydrogenase protein X component, mitochondrial [K13997]
- BPNT2 (109298739): inositol monophosphatase 3 [K15759; EC 3.1.3.7]

Modules complete in this genome
- C10-C20 isoprenoid biosynthesis, non-plant eukaryotes (M00367)
- C5 isoprenoid biosynthesis, mevalonate pathway (M00095)
